Butanoate metabolism in Streptococcus mutans TCI 85
Subsystem of AGORA2 Streptococcus mutans TCI 85, a genome-scale metabolic model of Streptococcus mutans TCI 85, version 2.01. It holds 5 reactions and 9 genes.

- (S)-2-Acetolactate + proton -> (R)-Acetoin + Carbon dioxide in the cytosol. acetolactate decarboxylase (EC 4.1.1.5), encoded by K5G_RS0106580 or budA [WP_002263093.1].
- (R)-Acetoin + Coenzyme A + Nicotinamide adenine dinucleotide <-> Acetaldehyde + Acetyl-CoA + proton + Nicotinamide adenine dinucleotide - reduced in the cytosol. acetoin dehydrogenase complex (EC 2.3.1.190), encoded by K5G_RS0100610 and K5G_RS0100605 and K5G_RS0100615 and K5G_RS0100620.
- R R 2 3 Butanediol + Nicotinamide adenine dinucleotide <-> (R)-Acetoin + proton + Nicotinamide adenine dinucleotide - reduced in the cytosol. R R butanediol dehydrogenase (EC 1.1.1.4), encoded by K5G_RS0106030.
- crotonoyl-CoA(4-) + proton + Nicotinamide adenine dinucleotide - reduced <-> Butanoyl-CoA + Nicotinamide adenine dinucleotide in the cytosol. acyl-CoA dehydrogenase (butanoyl-CoA) (EC 1.3.8.1), encoded by K5G_RS0104305.
- Water + Nicotinamide adenine dinucleotide + Succinic semialdehyde <-> 2 proton + Nicotinamide adenine dinucleotide - reduced + Succinate in the cytosol. succinate-semialdehyde dehydrogenase (NAD), reversible (EC 1.2.1.16, 1.2.1.24), encoded by K5G_RS0109585.

Genes: K5G_RS0106580, budA, K5G_RS0104305, K5G_RS0100610, K5G_RS0100605, K5G_RS0100615, K5G_RS0100620, K5G_RS0106030, K5G_RS0109585